Cardiolipin Biosynthesis CL(18:0/20:2(11Z,14Z)/16:0/18:4(6Z,9Z,12Z,15Z)) (SMP0213001)

Organism: Homo sapiens
Category: Metabolite Pathway / Metabolic

Description
Cardiolipin (CL) is an important component of the inner mitochondrial membrane where it constitutes about 20% of the total lipid composition. It is essential for the optimal function of numerous enzymes that are involved in mitochondrial energy metabolism (Wikipedia). Cardiolipin biosynthesis occurs mainly in the mitochondria, but there also exists an alternative synthesis route for CDP-diacylglycerol that takes place in the endoplasmic reticulum. This second route may supplement this pathway. All membrane-localized enzymes are coloured dark green in the image. First, dihydroxyacetone phosphate (or glycerone phosphate) from glycolysis is used by the cytosolic enzyme glycerol-3-phosphate dehydrogenase [NAD(+)] to synthesize sn-glycerol 3-phosphate. Second, the mitochondrial outer membrane enzyme glycerol-3-phosphate acyltransferase esterifies an acyl-group to the sn-1 position of sn-glycerol 3-phosphate to form 1-acyl-sn-glycerol 3-phosphate (lysophosphatidic acid or LPA). Third, the enzyme 1-acyl-sn-glycerol-3-phosphate acyltransferase converts LPA into phosphatidic acid (PA or 1,2-diacyl-sn-glycerol 3-phosphate) by esterifying an acyl-group to the sn-2 position of the glycerol backbone. PA is then transferred to the inner mitochondrial membrane to continue cardiolipin synthesis. Fourth, magnesium-dependent phosphatidate cytidylyltransferase catalyzes the conversion of PA into CDP-diacylglycerol. Fifth, CDP-diacylglycerol--glycerol-3-phosphate 3-phosphatidyltransferase synthesizes phosphatidylglycerophosphate (PGP). Sixth, phosphatidylglycerophosphatase and protein-tyrosine phosphatase dephosphorylates PGP to form phosphatidylglycerol (PG). Last, cardiolipin synthase catalyzes the synthesis of cardiolipin by transferring a phosphatidyl group from a second CDP-diacylglycerol to PG. It requires a divalent metal cation cofactor.

Reactions among these elements
1. Dihydroxyacetone phosphate + NADH => Glycerol 3-phosphate + NAD; enzyme: Glycerol-3-phosphate dehydrogenase [NAD(+)], cytoplasmic (GPD1)
2. LysoPA(18:0/0:0) + Eicosadienoyl-CoA => Coenzyme A + PA(18:0/20:2(11Z,14Z)); enzyme: 1-Acyl-sn-glycerol-3-phosphate acyltransferase epsilon

Proteins
Glycerol-3-phosphate dehydrogenase [NAD(+)], cytoplasmic (GPD1, P21695); 1-Acyl-sn-glycerol-3-phosphate acyltransferase epsilon (AGPAT5, Q9NUQ2); Phosphatidate cytidylyltransferase 2 (CDS2, O95674); CDP-diacylglycerol--glycerol-3-phosphate 3-phosphatidyltransferase, mitochondrial (PGS1, Q32NB8); Phosphatidylglycerophosphatase and protein-tyrosine phosphatase 1 (PTPMT1, Q8WUK0); Cardiolipin synthase (CRLS1, Q9UJA2); Glycerol-3-phosphate acyltransferase

Genes in the diagram
GPAM

Metabolites
Coenzyme A; Cytidine monophosphate; Cytidine triphosphate; Dihydroxyacetone phosphate; Eicosadienoyl-CoA; Glycerol 3-phosphate; Heptadecanoyl-CoA; Hydrogen Ion; LysoPA(18:0/0:0); NAD; NADH; PA(18:0/20:2(11Z,14Z)); PG(16:0/16:0); Phosphate; Pyrophosphate; Water

References
PMID 16678169, PMID 21173190, PMID 22409430, PMID 18238778, PMID 16460752, PMID 24549054, PMID 7772607, PMID 14702039, PMID 17974005